A KEGG organism pathway
Organism: Bdellovibrio sp. KM01 (Prokaryotes > Bacteria > Bdellovibrionota > Bdellovibrio)
Derived from the reference map by orthology, which does not show that the pathway is active here.

Interactions and regulation (reference wiring, genes placed by orthology)
Orthophosphate is linked to HW988_14215 [phoR] (relation type not given).
HW988_14215 [phoR] activates HW988_14220 [phoB] by phosphorylation.
Potassium cation activates HW988_08970 [kdpD].
HW988_08970 [kdpD] activates HW988_08975 [kdpE] by phosphorylation.
HW988_08975 [kdpE] induces expression of kdpA, kdpB and kdpC.
HW988_09860 [glnD] activates HW988_01300 [glnB].
Nitrogen is linked to HW988_03850 [ntrY] (relation type not given).
HW988_03850 [ntrY] activates HW988_03855 [ntrX] by phosphorylation.
HW988_03855 [ntrX] induces expression of HW988_05085 [nifA].
HW988_03775 [atoC]/HW988_07390 [atoC] induces expression of HW988_08090 [atoE] and HW988_09245 [ACAT]/HW988_15525 [ACAT].
HW988_07425 [pilS] activates the complex of HW988_07430 [pilR]/HW988_14770 [pilR] + rpoN by phosphorylation.
The complex of HW988_02645 [cheA]/HW988_11855 [cheA]/HW988_17030 [cheA] + HW988_14725 [tsr] group (HW988_14725 [tsr], HW988_04705 [mcp], HW988_05515 [mcp], HW988_12855 [mcp], HW988_13885 [mcp]) + HW988_17035 [cheW]/HW988_02650 [cheW]/HW988_04715 [cheW] activates HW988_02790 [cheY] group (HW988_02790 [cheY], HW988_10535 [cheY], HW988_11865 [cheY], HW988_00595 [cheY]) and HW988_17020 [cheB]/HW988_02655 [cheB] by phosphorylation.
HW988_17020 [cheB]/HW988_02655 [cheB] inhibits HW988_14725 [tsr] group by demethylation.
HW988_04830 [cheR]/HW988_04710 [cheR]/HW988_17025 [cheR] activates HW988_14725 [tsr] group by methylation.
HW988_16625 [regB] activates HW988_16620 [regA] by phosphorylation.
HW988_16620 [regA] induces expression of HW988_05085 [nifA], ccoN, HW988_11355 [ccoQ], HW988_11360 [ccoP], HW988_04680 [cydA] and HW988_04685 [cydB].
flgM inhibits HW988_16425 [fliA].

Genes
HW988_14215: PAS domain-containing protein [K07636; EC 2.7.13.3]
HW988_14220: response regulator transcription factor [K07657]
HW988_03045: hypothetical protein [K01113; EC 3.1.3.1]
HW988_04390: alkaline phosphatase family protein [K01113; EC 3.1.3.1]
HW988_16190: phosphodiesterase [K01113; EC 3.1.3.1]
HW988_08460: PstS family phosphate ABC transporter substrate-binding protein [K02040]
HW988_13755: PstS family phosphate ABC transporter substrate-binding protein [K02040]
HW988_11210: phosphatase PAP2 family protein [K09474; EC 3.1.3.2]
HW988_05305: trypsin-like peptidase domain-containing protein [K04771; EC 3.4.21.107]
HW988_02040: flagellin FliC [K02406]
HW988_02045: flagellin FliC [K02406]
HW988_02725: flagellin FliC [K02406]
HW988_02735: flagellin FliC [K02406]
HW988_03795: flagellin FliC [K02406]
HW988_14970: flagellin FliC [K02406]
HW988_16425: FliA/WhiG family RNA polymerase sigma factor [K02405]
HW988_00775: flagellar motor protein [K02556]
motA (HW988_03055): flagellar motor stator protein MotA [K02556]
HW988_12380: MotA/TolQ/ExbB proton channel family protein [K02556]
HW988_15390: MotA/TolQ/ExbB proton channel family protein [K02556]
HW988_08970: sensor histidine kinase KdpD [K07646; EC 2.7.13.3]
HW988_08975: response regulator [K07667]
kdpA (HW988_08955): potassium-transporting ATPase subunit KdpA [K01546]
kdpB (HW988_08960): potassium-transporting ATPase subunit KdpB [K01547; EC 7.2.2.6]
kdpC (HW988_08965): potassium-transporting ATPase subunit KdpC [K01548]
HW988_08335: COX15/CtaA family protein [K02259; EC 1.17.99.9]
dnaA (HW988_00005): chromosomal replication initiator protein DnaA [K02313]
HW988_06230: M15 family metallopeptidase [K08641; EC 3.4.13.22]
HW988_03340: D-alanyl-D-alanine carboxypeptidase family protein [K07260; EC 3.4.17.14]
HW988_06865: NAD-dependent malic enzyme [K00027; EC 1.1.1.38]
csrA (HW988_02495): carbon storage regulator CsrA [K03563]
HW988_16335: hypothetical protein [K02651]
cpaB (HW988_00640): Flp pilus assembly protein CpaB [K02279]
HW988_00635: pilus assembly protein [K02280]
HW988_16375: type II and III secretion system protein [K02280]
tadA (HW988_00630): Flp pilus assembly complex ATPase component TadA [K02282]
HW988_15330: CpaF family protein [K02283; EC 7.4.2.8]
HW988_16380: CpaF family protein [K02283; EC 7.4.2.8]
HW988_00625: type II secretion system F family protein [K12510]
HW988_02200: type II secretion system F family protein [K12511]
HW988_09860: ACT domain-containing protein [K00990; EC 2.7.7.59]
HW988_01300: DUF3240 domain-containing protein [K04751]
glnA (HW988_01295): type I glutamate--ammonia ligase [K01915; EC 6.3.1.2]
HW988_03850: PAS domain-containing protein [K13598; EC 2.7.13.3]
HW988_03855: sigma-54-dependent Fis family transcriptional regulator [K13599]
HW988_05085: sigma-54-dependent Fis family transcriptional regulator [K02584]
HW988_03825: sigma-54-dependent Fis family transcriptional regulator [K07713]
HW988_06490: sigma-54-dependent Fis family transcriptional regulator [K07713]
HW988_16595: sigma-54-dependent Fis family transcriptional regulator [K07713]
HW988_03775: sigma-54-dependent Fis family transcriptional regulator [K07714]
HW988_07390: sigma-54-dependent Fis family transcriptional regulator [K07714]
HW988_08090: short-chain fatty acid transporter [K02106]
HW988_09245: acetyl-CoA C-acetyltransferase [K00626; EC 2.3.1.9]
HW988_15525: acetyl-CoA C-acetyltransferase [K00626; EC 2.3.1.9]
HW988_07425: PAS domain-containing sensor histidine kinase [K02668; EC 2.7.13.3]
HW988_07430: sigma-54-dependent Fis family transcriptional regulator [K02667]
HW988_14770: sigma-54-dependent Fis family transcriptional regulator [K02667]
rpoN (HW988_15195): RNA polymerase factor sigma-54 [K03092]
HW988_04830: protein-glutamate O-methyltransferase CheR [K00575; EC 2.1.1.80]
HW988_04710: protein-glutamate O-methyltransferase CheR [K00575; EC 2.1.1.80]
HW988_17025: protein-glutamate O-methyltransferase CheR [K00575; EC 2.1.1.80]
HW988_04705: PAS domain-containing protein [K03406]
HW988_05515: DUF3365 domain-containing protein [K03406]
HW988_12855: cache domain-containing protein [K03406]
HW988_13885: methyl-accepting chemotaxis protein [K03406]
HW988_14725: hypothetical protein [K05874]
HW988_17035: purine-binding chemotaxis protein CheW [K03408]
HW988_02650: chemotaxis protein CheW [K03408]
HW988_04715: chemotaxis protein CheW [K03408]
HW988_02645: chemotaxis protein CheW [K03407; EC 2.7.13.3]
HW988_11855: PAS domain-containing protein [K03407; EC 2.7.13.3]
HW988_17030: chemotaxis protein CheA [K03407; EC 2.7.13.3]
HW988_02790: response regulator [K03413]
HW988_10535: response regulator [K03413]
HW988_11865: response regulator [K03413]
HW988_00595: response regulator [K03413]
HW988_17020: chemotaxis response regulator protein-glutamate methylesterase [K03412; EC 3.1.1.61, 3.5.1.44]
HW988_02655: response regulator [K03412; EC 3.1.1.61, 3.5.1.44]
HW988_05825: cyclic nucleotide-binding domain-containing protein [K10914]
HW988_09230: cyclic nucleotide-binding domain-containing protein [K10914]
HW988_17625: cyclic nucleotide-binding domain-containing protein [K10914]
HW988_16625: HAMP domain-containing histidine kinase [K15011; EC 2.7.13.3]
HW988_16620: response regulator [K15012]
ccoN (HW988_11350): cytochrome-c oxidase, cbb3-type subunit I [K15862; EC 7.1.1.9]
HW988_11355: cbb3-type cytochrome c oxidase subunit 3 [K00407]
HW988_11360: c-type cytochrome [K00406]
HW988_04680: cytochrome ubiquinol oxidase subunit I [K00425; EC 7.1.1.7]
HW988_04685: cytochrome d ubiquinol oxidase subunit II [K00426; EC 7.1.1.7]
HW988_06330: TolC family protein [K12340]
HW988_03750: class I SAM-dependent methyltransferase [K19620]
HW988_05400: class I SAM-dependent methyltransferase [K19620]
wecB (HW988_08685): UDP-N-acetylglucosamine 2-epimerase (non-hydrolyzing) [K01791; EC 5.1.3.14]
wecB (HW988_17820): UDP-N-acetylglucosamine 2-epimerase (non-hydrolyzing) [K01791; EC 5.1.3.14]
flgM (HW988_02475): flagellar biosynthesis anti-sigma factor FlgM [K02398]

Name of this pathway: Two-component system - Bdellovibrio sp. KM01
KEGG pathway bdk02020
Class: Environmental Information Processing > Signal transduction
